Starch and sucrose metabolism in Ligilactobacillus ruminis ATCC 25644
Subsystem of . (ModelSEED/MicrobiomeNotebooks), a genome-scale metabolic model of Ligilactobacillus ruminis ATCC 25644. It holds 7 reactions and 7 genes.
The model file names no subsystems; reactions are grouped by the subsystem or pathway that their identifiers have in BiGG, VMH, KEGG or MetaCyc, so a group may be only a fragment of its pathway.

1. ATP:alpha-D-glucose-1-phosphate adenylyltransferase, EC 2.7.7.27
   ATP + Glucose-1-phosphate => PPi + ADPglucose  (cytosol)
   Genes: HPANHD_08480 and HPANHD_08485

2. alpha,alpha-Trehalose:orthophosphate beta-D-glucosyltransferase, EC 2.4.1.64
   Phosphate + TRHL <=> D-Glucose + beta-D-Glucose 1-phosphate  (cytosol)
   Genes: HPANHD_10310

3. Maltose:phosphate 1-beta-D-glucosyltransferase, EC 2.4.1.8
   Phosphate + Maltose <=> D-Glucose + beta-D-Glucose 1-phosphate  (cytosol)
   Genes: HPANHD_10310

4. alpha,alpha-Trehalose-6-phosphate phosphoglucohydrolase, EC 3.2.1.122, 3.2.1.93
   H2O + Trehalose 6-phosphate <=> D-Glucose + D-glucose-6-phosphate  (cytosol)
   Genes: HPANHD_03210

5. Sucrose 6-phosphate fructohydrolase, EC 3.2.1.26
   H2O + 6-Phosphosucrose <=> D-glucose-6-phosphate + D-Fructose  (cytosol)
   Genes: HPANHD_03105

6. beta-D-Glucose 1-phosphate 1,6-phosphomutase, EC 5.4.2.6
   beta-D-Glucose 1-phosphate <=> beta-D-Glucose 6-phosphate  (cytosol)
   Genes: HPANHD_10305

7. cellobiose glucohydrolase, EC 3.2.1.21, 3.2.1.74
   H2O + CELB => 2 D-Glucose  (cytosol)
   Genes: HPANHD_01125

Genes: HPANHD_08480, HPANHD_08485, HPANHD_10310, HPANHD_10305, HPANHD_03210, HPANHD_03105, HPANHD_01125